C4 photosynthetic carbon assimilation cycle, NADP-ME type in an organism or community that the file does not name
Subsystem of LactisFULLWOGlycolysis (SystemsBioinformatics/ecmtool), a genome-scale metabolic model of an organism or community that the file does not name. It holds 2 reactions.
The model file names no subsystems; reactions are grouped by the subsystem or pathway that their identifiers have in BiGG, VMH, KEGG or MetaCyc, so a group may be only a fragment of its pathway.

Boundary reactions, extracellular space, closed by default: L-Malate.

Boundary reactions, extracellular space, leaves the system: Pyruvate.